One subsystem of 2014_06_16_model (marichards/methanococcus), a genome-scale metabolic model of an organism or community that the file does not name: 15 reactions and 8 genes.
The model file names no subsystems; reactions are grouped by the subsystem or pathway that their identifiers have in BiGG, VMH, KEGG or MetaCyc, so a group may be only a fragment of its pathway.

reaction | equation | compartment | EC | gene rule | PMID
L-Tyrosine:2-oxoglutarate aminotransferase | 2-Oxoglutarate + L-Tyrosine <=> L-Glutamate + p-hydroxyphenylpyruvate | cytosol | 2.6.1.1, 2.6.1.5, 2.6.1.57 | mmp1072 or (mmp1216 and mmp1527) | -
chorismate pyruvate-lyase (4-hydroxybenzoate-forming) | Chorismate => Pyruvate + 4-Hydroxybenzoate | cytosol | 4.1.3.40 | mmp0543 | -
Hydroxybenzoate octaprenyltransferase | 4-Hydroxybenzoate + Farnesylfarnesylgeraniol => PPi + 3-Octaprenyl-4-hydroxybenzoate | cytosol | 2.5.1.-, 2.5.1.39 | - | -
Octaprenyl-hydroxybenzoate decarboxylase | H + 3-Octaprenyl-4-hydroxybenzoate => CO2 + 2-Octaprenylphenol | cytosol | 4.1.1.- | mmp1288 and mmp1552 | -
O-succinylbenzoate-CoA synthase | H2O + Succinylbenzoate <=> SHCHC | cytosol | 4.2.1.113 | - | -
rxn03397_c0 | S-Adenosyl-L-methionine + 2-Octaprenyl-6-methoxy-1_4-benzoquinone => H + S-Adenosyl-homocysteine + 2-Octaprenyl-3-methyl-6-methoxy-1_4-benzoquinone | cytosol | 2.1.1.201 | mmp0497 | -
2-Octaprenyl-3-methyl-6-methoxy-1,4-benzoquinone ,NADPH2:oxygen | NADPH + O2 + 2-Octaprenyl-3-methyl-6-methoxy-1_4-benzoquinone => H2O + NADP + 2-Octaprenyl-3-methyl-5-hydroxy-6-methoxy-1_4-benzoquinone | cytosol | 1.14.13.- | mmp0388 | -
3-demethylubiquinone-9 3-o-methyltransferase | S-Adenosyl-L-methionine + 2-Octaprenyl-3-methyl-5-hydroxy-6-methoxy-1_4-benzoquinone => S-Adenosyl-homocysteine + Ubiquinone-8 | cytosol | 2.1.1.64 | - | -
2-octaprenyl-6-hydroxyphenol methylase | S-Adenosyl-L-methionine + 2-Octaprenyl-6-hydroxyphenol => H + S-Adenosyl-homocysteine + 2-Octaprenyl-6-methoxyphenol | cytosol | 2.1.1.222 | - | -
O-Succinylbenzoate:CoA ligase (AMP-forming) | H + CoA + ATP + Succinylbenzoate <=> PPi + AMP + Succinylbenzoyl-CoA | cytosol | 6.2.1.26 | - | -
rxn05024 | H + Succinylbenzoyl-CoA => H2O + 1_4-Dihydroxy-2-naphthoyl-CoA | cytosol | 4.1.3.36 | - | -
rxn05023 | H2O + 1_4-Dihydroxy-2-naphthoyl-CoA => H + CoA + 1-4-Dihydroxy-2-naphthoate | cytosol | 3.1.2.28 | - | -
Chorismate hydroxymutase | Chorismate <=> Isochorismate | cytosol | 5.4.4.2, 5.4.99.6 | - | -
2-succinyl-5-enolpyruvyl-6-hydroxy-3-cyclohexene-1-carboxylate | H + 2-Oxoglutarate + Isochorismate => CO2 + 2-Succinyl-5-enolpyruvyl-6-hydroxy-3-cyclohexene-1-carboxylate | cytosol | 2.2.1.9 | - | -
2-succinyl-6-hydroxy-2,4-cyclohexadiene-1-carboxylate synthase | 2-Succinyl-5-enolpyruvyl-6-hydroxy-3-cyclohexene-1-carboxylate => Pyruvate + SHCHC | cytosol | 4.2.99.20 | - | -

Genes: mmp1072, mmp1216, mmp1527, mmp0543, mmp1288, mmp1552, mmp0388, mmp0497

Subsystem: Ubiquinone and other terpenoid-quinone biosynthesis